AGORA 1.03 Clostridium scindens ATCC 35704: genome-scale metabolic model of Clostridium scindens ATCC 35704
AGORA reconstructs the metabolism of human gut microbes semi-automatically (Magnusdottir et al. 2017, PMID 27893703).

The model has 1094 reactions, 1000 metabolites and 729 genes. Metabolites by compartment: cytosol 883, extracellular space 117.

Subsystems (reactions, genes):
- Glycerophospholipid metabolism: 164, 21
- Exchange/demand reaction: 128, 118
- Transport, extracellular: 122, 100
- Fatty acid synthesis: 91, 16
- Nucleotide interconversion: 62, 37
- Bile acid metabolism: 32, 12
- Vitamin B12 metabolism: 30, 16
- Glycolysis/gluconeogenesis: 26, 35
- Cell wall biosynthesis: 25, 17
- Glycine, serine, alanine, and threonine metabolism: 23, 30
- Folate metabolism: 22, 15
- Valine, leucine, and isoleucine metabolism: 21, 12
- Pentose phosphate pathway: 20, 46
- Arginine and proline metabolism: 19, 29
- Peptide metabolism: 18, 5
- NAD metabolism: 17, 10
- Purine catabolism: 15, 11
- Pyrimidine synthesis: 15, 19
- Pyruvate metabolism: 13, 23
- Terpenoid backbone biosynthesis: 13, 11
- Methionine and cysteine metabolism: 12, 14
- Pyrimidine catabolism: 12, 9
- Purine synthesis: 11, 11
- Histidine metabolism: 11, 12
- Phenylalanine metabolism: 11, 11
- Lysine metabolism: 10, 10
- Aminosugar metabolism: 10, 11
- Vitamin B6 metabolism: 8, 6
- CoA synthesis: 8, 5
- Alanine and aspartate metabolism: 8, 12
- Starch and sucrose metabolism: 8, 7
- Thiamine metabolism: 8, 15
- Reactions with no subsystem: 7, 3
- Fructose and mannose metabolism: 7, 12
- Galactose metabolism: 7, 9
- Glyoxylate and dicarboxylate metabolism: 6, 9
- Citric acid cycle: 6, 7
- Glutamate metabolism: 6, 9
- Urea cycle: 5, 6
- Heme synthesis: 5, 3
- Pentose and glucuronate interconversions: 5, 6
- Unassigned: 4, 4
- Nucleotide salvage pathway: 3, 2
- Biotin metabolism: 3, 4
- Cholesterol metabolism: 3, 2
- Vitamin B2 metabolism: 3, 5
- Propanoate metabolism: 3, 6
- Tyrosine metabolism: 3, 2
- Fatty acid oxidation: 2, 3
- Nucleotide sugar metabolism: 2, 3
- tRNA Charging: 2, 1
- Stickland reaction: 2, 0
- ROS detoxification: 2, 4
- Methane metabolism: 1, 1
- Tropane, piperidine and pyridine alkaloid biosynthesis: 1, 0
- Glutathione metabolism: 1, 5
- Nitrogen metabolism: 1, 0
- Tetrahydrobiopterin metabolism: 1, 1
- Miscellaneous: 1, 0
- Squalene and cholesterol synthesis: 1, 1
- Ubiquinone and other terpenoid-quinone biosynthesis: 1, 1
- Oxidative phosphorylation: 1, 1
- Lipoate metabolism: 1, 1
- Others: 1, 0
- Selenoamino acid metabolism: 1, 1
- Lipopolysaccharide biosynthesis: 1, 2
- Sulfur metabolism: 1, 3
- Tryptophan metabolism: 1, 1

Biomass reaction biomass524: 0.020024 acyl carrier protein + 0.016391 Peptidoglycan polymer (n subunits) + 0.31096 L-alanine + 0.020024 S-Adenosyl-L-methionine + 0.22477 L-argininium(1+) + 0.17239 L-asparagine + 0.17239 L-aspartate(1-) + 40.0531 ATP + 0.020024 calcium(2+) + 0.020024 Chloride + 0.020024 Coenzyme A + 0.020024 Co2+ + 0.040362 CTP + 0.020024 Cu2+ + 0.066193 L-cysteine + 0.0098522 dATP + 0.0098522 dCTP + 0.0098522 dGTP + DNA replication + 0.0098522 dTTP + 0.020024 Flavin adenine dinucleotide oxidized + 0.020024 Fe2+ + 0.020024 Fe3+ + 0.30335 L-glutamine + 0.30335 L-glutamate(1-) + 0.47573 Glycine + 0.065512 GTP + 35.2379 Water + 0.095242 L-histidine + 0.3143 L-isoleucine + 0.020024 potassium + 0.40383 L-leucine + 0.37621 L-lysinium(1+) + 0.13191 L-methionine + 0.020024 magnesium + 0.020024 Mn2+ + 0.020024 Nicotinamide adenine dinucleotide + 0.020024 Nicotinamide adenine dinucleotide phosphate + 0.20477 L-phenylalanine + 0.18715 L-proline + Protein biosynthesis + 0.020024 Pyridoxal 5-phosphate + 0.020024 Riboflavin + RNA transcription + 0.25191 L-serine + 0.020024 sulfate + 0.016391 minor teichoic acid (acetylgalactosamine glucose phosphate, n=30) + 0.21715 L-threonine + 0.063336 L-tryptophan + 0.12905 L-tyrosine + 0.016391 Undecaprenyl diphosphate + 0.043607 UTP + 0.35763 L-valine + 0.020024 Zinc => 0.016391 Peptidoglycan polymer (n-1 subunits) + 40 ADP + 0.020024 apoprotein + Produced biomass + 40 proton + 39.98 hydrogenphosphate + 0.16341 Diphosphate